Aromatic Acid Breakdown in an organism or community that the file does not name
Subsystem of AA6 (Toepfer-Lab/C7-maize-syncom), a genome-scale metabolic model of an organism or community that the file does not name. It holds 4 reactions and 4 genes.
The model file names no subsystems; reactions are grouped by the subsystem or pathway that their identifiers have in BiGG, VMH, KEGG or MetaCyc, so a group may be only a fragment of its pathway.

- 3 Hydroxyphenylacetic acid C8H8O3 [periplasm] + H+ [periplasm] -> 3 Hydroxyphenylacetic acid C8H8O3 [cytosol] + H+ [cytosol]. HPA permease, encoded by WP_079215740.1.
- 3 Hydroxyphenylacetic acid C8H8O3 + H+ + NADH + O2 -> 3-4-Dihydroxyphenylacetate + H2O + NAD+ in the cytosol. HPA monooxygenase (EC 1.14.13.3, 1.14.14.9), encoded by WP_079217338.1.
- 4-Hydroxyphenylacetaldehyde + H2O + NAD+ <-> 4-Hydroxyphenylacetate + 2 H+ + NADH in the cytosol. Aldehyde dehydrogenase  4 hydroxyphenylacetaldehyde  NAD (EC 1.2.1.53), encoded by WP_079218783.1.
- 5-Carboxy-2-oxohept-3-enedioate + H+ -> 2-Hydroxyhepta-2-4-dienedioate + CO2 in the cytosol. OPET decarboxylase, encoded by WP_338034032.1.

Genes: WP_079215740.1, WP_079217338.1, WP_079218783.1, WP_338034032.1